Folate biosynthesis in [Clostridium] sp. CAG:452 (metagenomic species pangenome msp_0645)
Subsystem of Gut microbiome atlas model msp_0645, a genome-scale metabolic model of [Clostridium] sp. CAG:452 (metagenomic species pangenome msp_0645). It holds 5 reactions.
The model file names no subsystems; reactions are grouped by the subsystem or pathway that their identifiers have in BiGG, VMH, KEGG or MetaCyc, so a group may be only a fragment of its pathway.

1. Tetrahydrofolate:L-glutamate gamma-ligase (ADP-forming), EC 6.3.2.17
   ATP + L-Glutamate + Tetrahydrofolate -> ADP + Phosphate + H+ + THF-L-glutamate  (cytosol)

2. NADH:6,7-dihydropteridine oxidoreductase, EC 1.5.1.34
   NADH + H+ + Dihydrobiopterin -> NAD + Tetrahydrobiopterin  (cytosol)

3. NADPH:6,7-dihydropteridine oxidoreductase, EC 1.5.1.34
   NADPH + H+ + Dihydrobiopterin -> NADP + Tetrahydrobiopterin  (cytosol)

4. 7,8-dihydropteroate:L-glutamate ligase (ADP-forming), EC 6.3.2.12, 6.3.2.17
   ATP + L-Glutamate + Dihydropteroate -> ADP + Phosphate + H+ + Dihydrofolate  (cytosol)

5. 2-Amino-4-hydroxy-6-(erythro-1,2,3-trihydroxypropyl), EC 3.1.3.1
   3 H2O + 7,8-Dihydroneopterin 3'-triphosphate -> 3 Phosphate + 3 H+ + Dihydroneopterin  (cytosol)